Cardiolipin Biosynthesis CL(18:0/18:2(9Z,12Z)/18:1(11Z)/18:1(11Z)) (SMP0093683, PW094704)

Organism: Rattus norvegicus
Category: Metabolic

Description:
Cardiolipin (CL) is an important component of the inner mitochondrial membrane where it constitutes about 20% of the total lipid composition. It is essential for the optimal function of numerous enzymes that are involved in mitochondrial energy metabolism (Wikipedia). Cardiolipin biosynthesis occurs mainly in the mitochondria, but there also exists an alternative synthesis route for CDP-diacylglycerol that takes place in the endoplasmic reticulum. This second route may supplement this pathway. All membrane-localized enzymes are coloured dark green in the image. First, dihydroxyacetone phosphate (or glycerone phosphate) from glycolysis is used by the cytosolic enzyme glycerol-3-phosphate dehydrogenase [NAD(+)] to synthesize sn-glycerol 3-phosphate. Second, the mitochondrial outer membrane enzyme glycerol-3-phosphate acyltransferase esterifies an acyl-group to the sn-1 position of sn-glycerol 3-phosphate to form 1-acyl-sn-glycerol 3-phosphate (lysophosphatidic acid or LPA). Third, the enzyme 1-acyl-sn-glycerol-3-phosphate acyltransferase converts LPA into phosphatidic acid (PA or 1,2-diacyl-sn-glycerol 3-phosphate) by esterifying an acyl-group to the sn-2 position of the glycerol backbone. PA is then transferred to the inner mitochondrial membrane to continue cardiolipin synthesis. Fourth, magnesium-dependent phosphatidate cytidylyltransferase catalyzes the conversion of PA into CDP-diacylglycerol. Fifth, CDP-diacylglycerol--glycerol-3-phosphate 3-phosphatidyltransferase synthesizes phosphatidylglycerophosphate (PGP). Sixth, phosphatidylglycerophosphatase and protein-tyrosine phosphatase dephosphorylates PGP to form phosphatidylglycerol (PG). Last, cardiolipin synthase catalyzes the synthesis of cardiolipin by transferring a phosphatidyl group from a second CDP-diacylglycerol to PG. It requires a divalent metal cation cofactor.

Steps:
1. NADH + Dihydroxyacetone phosphate + Hydrogen Ion => NAD + Glycerol 3-phosphate; enzyme: Glycerol-3-phosphate dehydrogenase [NAD(+)], cytoplasmic (Gpd1l)
2. Stearoyl-CoA + Glycerol 3-phosphate => Coenzyme A + LPA(18:0/0:0); enzyme: Glycerol-3-phosphate acyltransferase 2, mitochondrial (Gpat2)
3. Linoleoyl-CoA + LPA(18:0/0:0) => Coenzyme A + PA(18:0/18:2(9Z,12Z)); enzyme: 1-acylglycerol-3-phosphate O-acyltransferase 1
4. Transport: PA(18:0/18:2(9Z,12Z)) [Mitochondrial Outer Membrane] => PA(18:0/18:2(9Z,12Z)) [Mitochondrial Inner Membrane]
5. Cytidine triphosphate + PA(18:0/18:2(9Z,12Z)) => CDP-DG(18:0/18:2(9Z,12Z)) + Pyrophosphate; enzyme: Phosphatidate cytidylyltransferase (Cds2); EC 2.7.7.41
6. CDP-DG(18:0/18:2(9Z,12Z)) + Glycerol 3-phosphate => Cytidine monophosphate + PGP(18:0/18:2(9Z,12Z)); enzyme: CDP-diacylglycerol--glycerol-3-phosphate 3-phosphatidyltransferase (Pgs1); EC 2.7.8.5
7. Water + PGP(18:0/18:2(9Z,12Z)) => PG(18:0/18:2(9Z,12Z)) + Phosphate; enzyme: Phosphatidylglycerophosphatase and protein-tyrosine phosphatase 1 (Ptpmt1)
8. PG(18:0/18:2(9Z,12Z)) + CDP-DG(18:1(11Z)/18:1(11Z)) => CL(18:0/18:2(9Z,12Z)/18:1(11Z)/18:1(11Z)) + Cytidine monophosphate; enzyme: Cardiolipin synthase (CMP-forming) (Crls1)

Linked pathways:
Glycolysis via Dihydroxyacetone phosphate

Proteins:
Phosphatidate cytidylyltransferase (Cds2, G3V8W2); Phosphatidylglycerophosphatase and protein-tyrosine phosphatase 1 (Ptpmt1, G3V7B6); CDP-diacylglycerol--glycerol-3-phosphate 3-phosphatidyltransferase (Pgs1, D4A5W8); Cardiolipin synthase (CMP-forming) (Crls1, Q5U2V5); Glycerol-3-phosphate dehydrogenase [NAD(+)] (Gpd1l, D3ZAP9); Glycerol-3-phosphate acyltransferase 2, mitochondrial (Gpat2, D3ZI76); 1-acylglycerol-3-phosphate O-acyltransferase 1

Metabolites:
CDP-DG(18:0/18:2(9Z,12Z)); CDP-DG(18:1(11Z)/18:1(11Z)); CL(18:0/18:2(9Z,12Z)/18:1(11Z)/18:1(11Z)); Coenzyme A; Cytidine monophosphate; Cytidine triphosphate; Dihydroxyacetone phosphate; Glycerol 3-phosphate; Hydrogen Ion; LPA(18:0/0:0); Linoleoyl-CoA; NAD; NADH; PA(18:0/18:2(9Z,12Z)); PG(18:0/18:2(9Z,12Z)); PGP(18:0/18:2(9Z,12Z)); Phosphate; Pyrophosphate; Stearoyl-CoA; Water